UTP and CTP de novo biosynthesis in an organism or community that the file does not name
Subsystem of bin_013 (David-Lee86/min-com-choc), a genome-scale metabolic model of an organism or community that the file does not name. It holds 3 reactions and 6 genes.

- ATP + UDP → ADP + UTP in the cytosol. ATP:nucleoside-diphosphate phosphatransferase, encoded by bin_013_contig16_44889_45344_-.
- ATP + UTP + L-glutamine + H2O → 2 H+ + ADP + phosphate + CTP + L-glutamate in the cytosol. UTP:ammonia ligase(ADP-forming), no gene assigned.
- ATP + UMP → ADP + UDP in the cytosol. cytidylate kinase, encoded by (bin_013_contig62_110024_110398_+) or (bin_013_contig25_44088_44435_+) or (bin_013_contig29_2400_2681_+) or (bin_013_contig25_43673_44038_+) or (bin_013_contig62_110416_110706_+).

Genes: bin_013_contig16_44889_45344_-, bin_013_contig62_110024_110398_+, bin_013_contig25_44088_44435_+, bin_013_contig29_2400_2681_+, bin_013_contig25_43673_44038_+, bin_013_contig62_110416_110706_+